One subsystem of faecalibacterium_taiwanense (brovolia/bacmodel), a genome-scale metabolic model of Faecalibacterium taiwanense: 8 reactions and 7 genes.

1. Phosphoenolpyruvate:UDP-N-acetyl-D-glucosamine 1-carboxyvinyl-transferase, EC 2.5.1.7
   Phosphoenolpyruvate + UDP-N-acetylglucosamine → Phosphate + UDP-N-acetylglucosamine enolpyruvate  (cytosol)
   Genes: scaffold1_size448814_203 or scaffold7_size177181_72
   KEGG R00660; MetaNetX MNXR105032

2. UDP-N-acetylmuramate:NADP+ oxidoreductase, EC 1.3.1.98
   H+ + NADH + UDP-N-acetylglucosamine enolpyruvate → NAD + UDP-MurNAc  (cytosol)
   Genes: scaffold3_size318724_111
   MetaNetX MNXR108012

3. UDP-N-acetylmuramate:L-alanine ligase (ADP-forming), EC 6.3.2.8
   ATP + L-Alanine + UDP-MurNAc → Phosphate + H+ + ADP + UDP-N-acetylmuramoyl-L-alanine  (cytosol)
   Genes: scaffold8_size144476_127
   MetaNetX MNXR105039

4. UDP-N-acetylmuramate:NADP+ oxidoreductase, EC 1.3.1.98
   H+ + NADPH + UDP-N-acetylglucosamine enolpyruvate → NADP + UDP-MurNAc  (cytosol)
   Genes: scaffold3_size318724_111
   MetaNetX MNXR105041

5. D-AlanineD-Alanine ligase (ADP-forming), EC 6.3.2.4
   ATP + 2 D-Alanine → Phosphate + H+ + ADP + Ala-Ala  (cytosol)
   Genes: scaffold1_size448814_144
   KEGG R01150; MetaNetX MNXR95678

6. UDP-N-acetylmuramoyl-L-alanyl-D-glutamyl-L-lysine:alanyl-D-alanine ligase (ADP-forming), EC 6.3.2.10
   ATP + Ala-Ala + UDP-N-acetylmuramoyl-L-alanyl-D-glutamyl-L-lysine → Phosphate + H+ + ADP + UDP-N-acetylmuramoyl-L-alanyl-D-glutamyl-L-lysyl-D-alanyl-D-alanine  (cytosol)
   Genes: scaffold8_size144476_41

7. UDP-N-acetylmuramoyl-L-alanyl-D-glutamyl-meso-2,6-diaminoheptanedioate:D-alanyl-D-alanine ligase(ADP-forming), EC 6.3.2.10
   ATP + Ala-Ala + UDP-N-acetylmuramoyl-L-alanyl-D-gamma-glutamyl-meso-2-6-diaminopimelate → Phosphate + H+ + ADP + UDP-N-acetylmuramoyl-L-alanyl-D-glutamyl-6-carboxy-L-lysyl-D-alanyl- D-alanine  (cytosol)
   Genes: scaffold8_size144476_41
   KEGG R04617; MetaNetX MNXR109004

8. UDP-N-acetylmuramoyl-L-alanyl-D-glutamate:(L)-meso-2,6-diaminoheptanedioate gamma-ligase (ADP-forming), EC 6.3.2.13
   ATP + meso-2,6-Diaminopimelate + UDP-N-acetylmuramoyl-L-alanyl-D-glutamate → Phosphate + H+ + ADP + UDP-N-acetylmuramoyl-L-alanyl-D-gamma-glutamyl-meso-2-6-diaminopimelate  (cytosol)
   Genes: scaffold8_size144476_36
   KEGG R02788; MetaNetX MNXR107722

Subsystem: UDP-N-acetylmuramoyl-pentapeptide biosynthesis III (meso-diaminopimelate containing)